C_acetobutylicum (DriesClose/Validation-PaRMMoSaHN): L-aspartate degradation I
Organism: an organism or community that the file does not name
7 reactions and 5 genes.

- 2-Oxoglutarate + L-Aspartate ⇌ L-Glutamate + Oxaloacetate in the cytosol. L-Aspartate:2-oxoglutarate aminotransferase (EC 2.6.1.1), encoded by BCPNCO_02110 or BCPNCO_05295 or BCPNCO_08855 or BCPNCO_09390 or BCPNCO_12185.
- 2-Oxoglutarate + L-Phenylalanine ⇌ L-Glutamate + Phenylpyruvate in the cytosol. L-Phenylalanine:2-oxoglutarate aminotransferase (EC 2.6.1.1, 2.6.1.57, 2.6.1.27), encoded by BCPNCO_02110 or BCPNCO_05295 or BCPNCO_08855 or BCPNCO_09390 or BCPNCO_12185.
- 2-Oxoglutarate + L-Tyrosine ⇌ L-Glutamate + p-hydroxyphenylpyruvate in the cytosol. L-Tyrosine:2-oxoglutarate aminotransferase (EC 2.6.1.1), encoded by BCPNCO_02110 or BCPNCO_05295 or BCPNCO_08855 or BCPNCO_09390 or BCPNCO_12185.
- 2-Oxoglutarate + L-Cysteine ⇌ L-Glutamate + Mercaptopyruvate in the cytosol. L-Cysteine:2-oxoglutarate aminotransferase (EC 2.6.1.1), encoded by BCPNCO_02110 or BCPNCO_05295 or BCPNCO_08855 or BCPNCO_09390 or BCPNCO_12185.
- 2-Oxoglutarate + L-Cysteate ⇌ L-Glutamate + 3-Sulfopyruvate in the cytosol. L-Cysteate:2-oxoglutarate aminotransferase (EC 2.6.1.1), encoded by BCPNCO_02110 or BCPNCO_05295 or BCPNCO_08855 or BCPNCO_09390 or BCPNCO_12185.
- 2-Oxoglutarate + 3-Sulfinoalanine ⇌ L-Glutamate + 3-Sulfinopyruvate in the cytosol. 3-Sulfino-L-alanine:2-oxoglutarate aminotransferase (EC 2.6.1.1), encoded by BCPNCO_02110 or BCPNCO_05295 or BCPNCO_08855 or BCPNCO_09390 or BCPNCO_12185.
- 2-Oxoglutarate + (2S,4R)-2-amino-4-hydroxypentanedioate ⇌ L-Glutamate + (2R)-2-hydroxy-4-oxopentanedioate in the cytosol. L-erythro-4-Hydroxyglutamate:2-oxoglutarate aminotransferase (EC 2.6.1.1), encoded by BCPNCO_02110 or BCPNCO_05295 or BCPNCO_08855 or BCPNCO_09390 or BCPNCO_12185.